Transport, Inner Membrane in an organism or community that the file does not name
Subsystem of B_fragilis_HM_711 (behzadk/ParaGEM), a genome-scale metabolic model of an organism or community that the file does not name. It holds 106 reactions and 34 genes.
The model file names no subsystems; reactions are grouped by the subsystem or pathway that their identifiers have in BiGG, VMH, KEGG or MetaCyc, so a group may be only a fragment of its pathway.

1. 1,2 diacylglycerol transport via flipping (periplasm to cytoplasm, n-C18:1)
   1,2-Diacyl-sn-glycerol (dioctadec-11-enoyl, n-C18:1) [periplasm] → 1,2-Diacyl-sn-glycerol (dioctadec-11-enoyl, n-C18:1) [cytosol]

2. 1,4-alpha-D-glucan transport via ABC system (periplasm)
   ATP [cytosol] + H2O [cytosol] + 1,4-alpha-D-glucan [periplasm] → 1,4-alpha-D-glucan [cytosol] + ADP [cytosol] + H+ [cytosol] + Phosphate [cytosol]

3. 2-Acyl-sn-glycero-3-phosphatidate (n-C12:0) transporter via facilitated diffusion (periplasm)
   2-dodecanoyl-sn-glycerol 3-phosphate [periplasm] → 2-dodecanoyl-sn-glycerol 3-phosphate [cytosol]

4. 2-Acyl-sn-glycero-3-phosphatidate (n-C18:0) transporter via facilitated diffusion (periplasm)
   2-octadecanoyl-sn-glycerol 3-phosphate [periplasm] → 2-octadecanoyl-sn-glycerol 3-phosphate [cytosol]

5. 2-Acyl-sn-glycero-3-phosphoethanolamine (n-C14:0) transporter via facilitated diffusion (periplasm)
   2-Acyl-sn-glycero-3-phosphoethanolamine (n-C14:0) [periplasm] → 2-Acyl-sn-glycero-3-phosphoethanolamine (n-C14:0) [cytosol]

6. 2-Acyl-sn-glycero-3-phosphoethanolamine (n-C14:1) transporter via facilitated diffusion (periplasm)
   2-Acyl-sn-glycero-3-phosphoethanolamine (n-C14:1) [periplasm] → 2-Acyl-sn-glycero-3-phosphoethanolamine (n-C14:1) [cytosol]

7. 2-Acyl-sn-glycero-3-phosphoethanolamine (n-C18:1) transporter via facilitated diffusion (periplasm)
   2-Acyl-sn-glycero-3-phosphoethanolamine (n-C18:1) [periplasm] → 2-Acyl-sn-glycero-3-phosphoethanolamine (n-C18:1) [cytosol]

8. 2-Acyl-sn-glycero-3-phosphoglycerol (n-C12:0) transporter via facilitated diffusion (periplasm)
   2-Acyl-sn-glycero-3-phosphoglycerol (n-C12:0) [periplasm] → 2-Acyl-sn-glycero-3-phosphoglycerol (n-C12:0) [cytosol]

9. 2-Acyl-sn-glycero-3-phosphoglycerol (n-C14:0) transporter via facilitated diffusion (periplasm)
   2-Acyl-sn-glycero-3-phosphoglycerol (n-C14:0) [periplasm] → 2-Acyl-sn-glycero-3-phosphoglycerol (n-C14:0) [cytosol]

10. 2-Acyl-sn-glycero-3-phosphoglycerol (n-C14:1) transporter via facilitated diffusion (periplasm)
   2-Acyl-sn-glycero-3-phosphoglycerol (n-C14:1) [periplasm] → 2-Acyl-sn-glycero-3-phosphoglycerol (n-C14:1) [cytosol]

11. 2-Acyl-sn-glycero-3-phosphoglycerol (n-C16:0) transporter via facilitated diffusion (periplasm)
   2-Acyl-sn-glycero-3-phosphoglycerol (n-C16:0) [periplasm] → 2-Acyl-sn-glycero-3-phosphoglycerol (n-C16:0) [cytosol]

12. 2-Acyl-sn-glycero-3-phosphoglycerol (n-C16:1) transporter via facilitated diffusion (periplasm)
   2-Acyl-sn-glycero-3-phosphoglycerol (n-C16:1) [periplasm] → 2-Acyl-sn-glycero-3-phosphoglycerol (n-C16:1) [cytosol]

13. 2-Acyl-sn-glycero-3-phosphoglycerol (n-C18:0) transporter via facilitated diffusion (periplasm)
   2-Acyl-sn-glycero-3-phosphoglycerol (n-C18:0) [periplasm] → 2-Acyl-sn-glycero-3-phosphoglycerol (n-C18:0) [cytosol]

14. 2-Acyl-sn-glycero-3-phosphoglycerol (n-C18:1) transporter via facilitated diffusion (periplasm)
   2-Acyl-sn-glycero-3-phosphoglycerol (n-C18:1) [periplasm] → 2-Acyl-sn-glycero-3-phosphoglycerol (n-C18:1) [cytosol]

15. 4 hydroxyphenylacetate transport in via proton symport periplasm
   H+ [periplasm] + 4-Hydroxyphenylacetate [periplasm] → H+ [cytosol] + 4-Hydroxyphenylacetate [cytosol]
   Genes: EIY96835_1

16. Adenine transport via proton symport (reversible) (periplasm)
   Adenine [periplasm] + H+ [periplasm] ⇌ Adenine [cytosol] + H+ [cytosol]
   Genes: EIY91684_1

17. Adenosine transport in via proton symport (periplasm)
   Adenosine [periplasm] + H+ [periplasm] ⇌ Adenosine [cytosol] + H+ [cytosol]
   Genes: EIY95547_1

18. L-arabinose transport via proton antiport (periplasm)
   L-Arabinose [cytosol] + H+ [periplasm] → H+ [cytosol] + L-Arabinose [periplasm]
   Genes: EIY95160_1

19. L-asparagine reversible transport via proton symport (periplasm)
   L-Asparagine [periplasm] + H+ [periplasm] ⇌ L-Asparagine [cytosol] + H+ [cytosol]

20. Arsenite transporter via sodium antiport (periplasm)
   Arsenite [cytosol] + Sodium [periplasm] → Sodium [cytosol] + Arsenite [periplasm]
   Genes: EIY95264_1

21. L-asparate transport via proton symport (3 H) (periplasm)
   L-Aspartate [periplasm] + 3 H+ [periplasm] → L-Aspartate [cytosol] + 3 H+ [cytosol]
   Genes: EIY89034_1

22. Butyrate transport via sodium symport (periplasm)
   Butyrate (n-C4:0) [periplasm] + Sodium [periplasm] → Butyrate (n-C4:0) [cytosol] + Sodium [cytosol]

23. Cadmium (Cd+2) transport out via proton antiport (periplasm)
   Cadmium [cytosol] + H+ [periplasm] + Potassium [periplasm] → H+ [cytosol] + Potassium [cytosol] + Cadmium [periplasm]
   Genes: EIY91700_1 and EIY91701_1 and EIY91702_1 and EIY92819_1

24. CO2 transporter via diffusion (periplasm)
   CO2 [periplasm] ⇌ CO2 [cytosol]
   Genes: none (spontaneous)

25. Cobalt transport out via proton antiporter (periplasm)
   Co2+ [cytosol] + H+ [periplasm] + Potassium [periplasm] → H+ [cytosol] + Potassium [cytosol] + Co2+ [periplasm]
   Genes: EIY91700_1 and EIY91701_1 and EIY91702_1 and EIY92819_1

26. Cytidine transport in via proton symport (periplasm)
   Cytidine [periplasm] + H+ [periplasm] ⇌ Cytidine [cytosol] + H+ [cytosol]
   Genes: EIY95547_1

27. Deoxyadenosine transport in via proton symport (periplasm)
   Deoxyadenosine [periplasm] + H+ [periplasm] → Deoxyadenosine [cytosol] + H+ [cytosol]
   Genes: EIY95547_1

28. D-arabinose transport via proton antiport (periplasm)
   H+ [periplasm] + D Arabinose [cytosol] → H+ [cytosol] + D Arabinose [periplasm]
   Genes: EIY92016_1 or EIY95160_1

29. Deoxycytidine transport in via proton symport (periplasm)
   Deoxycytidine [periplasm] + H+ [periplasm] → Deoxycytidine [cytosol] + H+ [cytosol]
   Genes: EIY95547_1

30. Deoxyguanosine transport in via proton symport (periplasm)
   Deoxyguanosine [periplasm] + H+ [periplasm] → Deoxyguanosine [cytosol] + H+ [cytosol]
   Genes: EIY95547_1

31. Deoxyinosine transport in via proton symport (periplasm)
   Deoxyinosine [periplasm] + H+ [periplasm] → Deoxyinosine [cytosol] + H+ [cytosol]
   Genes: EIY95547_1

32. Deoxyuridine transport in via proton symport (periplasm)
   Deoxyuridine [periplasm] + H+ [periplasm] → Deoxyuridine [cytosol] + H+ [cytosol]
   Genes: EIY95547_1

33. Ethanol reversible transport via diffusion (periplasm)
   Ethanol [periplasm] ⇌ Ethanol [cytosol]
   Genes: none (spontaneous)

34. Fatty-acid--CoA ligase (isovalerate transport via vectoral Co-A coupling)
   ATP [cytosol] + CoA [cytosol] + H+ [periplasm] + 3-Methylbutanoic acid [periplasm] → AMP [cytosol] + H+ [cytosol] + Diphosphate [cytosol] + Isovaleryl-CoA [cytosol]

35. Iron(II) transport out via antiport (periplasm)
   Fe2+ [cytosol] + H+ [periplasm] + Potassium [periplasm] → H+ [cytosol] + Potassium [cytosol] + Fe2+ [periplasm]
   Genes: EIY91700_1 and EIY91701_1 and EIY91702_1 and EIY92819_1

36. Enterochelin transport2 via ABC system periplasm
   ATP [cytosol] + Enterochelin [cytosol] + H2O [cytosol] → ADP [cytosol] + H+ [cytosol] + Phosphate [cytosol] + Enterochelin [periplasm]
   Genes: EIY92182_1

37. D-fructose transport via PEP:Pyr PTS (periplasm)
   Phosphoenolpyruvate [cytosol] + D-Fructose [periplasm] → D-Fructose 1-phosphate [cytosol] + Pyruvate [cytosol]

38. L-fucose transport via proton symport (periplasm)
   L-Fucose [periplasm] + H+ [periplasm] ⇌ L-Fucose [cytosol] + H+ [cytosol]
   Genes: EIY93896_1

39. Fumarate transport via proton symport (3 H) (periplasm)
   Fumarate [periplasm] + 3 H+ [periplasm] → Fumarate [cytosol] + 3 H+ [cytosol]
   Genes: EIY89034_1

40. Succinate:fumarate antiporter (periplasm)
   Succinate [cytosol] + Fumarate [periplasm] ⇌ Fumarate [cytosol] + Succinate [periplasm]
   Genes: EIY89034_1

41. Succintate transport via proton symport (3 H) (periplasm)
   3 H+ [periplasm] + Succinate [periplasm] → 3 H+ [cytosol] + Succinate [cytosol]
   Genes: EIY89034_1

42. D-galacturonate transport via proton symport, reversible (periplasm)
   D-Galacturonate [periplasm] + H+ [periplasm] ⇌ D-Galacturonate [cytosol] + H+ [cytosol]
   Genes: EIY90380_1 or EIY94802_1

43. D-glucuronate transport via proton symport, reversible (periplasm)
   D-Glucuronate [periplasm] + H+ [periplasm] ⇌ D-Glucuronate [cytosol] + H+ [cytosol]
   Genes: EIY90380_1 or EIY94802_1

44. 4-aminobutyrate/glutamate antiport (periplasm)
   4-Aminobutanoate [cytosol] + L-Glutamate [periplasm] ⇌ L-Glutamate [cytosol] + 4-Aminobutanoate [periplasm]
   Genes: EIY93556_1

45. Na+/glutamate symport (periplasm)
   L-Glutamate [periplasm] + Sodium [periplasm] → L-Glutamate [cytosol] + Sodium [cytosol]

46. Glycerol transport via channel (periplasm)
   Glycerol [cytosol] ⇌ Glycerol [periplasm]
   Genes: none (spontaneous)

47. Guanosine transport in via proton symport (periplasm)
   Guanosine [periplasm] + H+ [periplasm] → Guanosine [cytosol] + H+ [cytosol]
   Genes: EIY95547_1

48. Guanine transport in via proton symport (periplasm)
   Guanine [periplasm] + H+ [periplasm] → Guanine [cytosol] + H+ [cytosol]
   Genes: EIY91684_1

49. H2O transport via diffusion (periplasm)
   H2O [periplasm] ⇌ H2O [cytosol]
   Genes: none (spontaneous)

50. Hydrogen transport diffusion (periplasm)
   H2 [periplasm] ⇌ H2 [cytosol]
   Genes: none (spontaneous)

51. Hexanoate transport via proton symport, reversible (periplasm)
   H+ [periplasm] + Hexanoate (n-C6:0) [periplasm] ⇌ H+ [cytosol] + Hexanoate (n-C6:0) [cytosol]

52. L-histidine transport via ABC system (periplasm), EC 3.6.3.21
   ATP [cytosol] + H2O [cytosol] + L-Histidine [periplasm] → ADP [cytosol] + H+ [cytosol] + L-Histidine [cytosol] + Phosphate [cytosol]

53. Inosine transport in via proton symport (periplasm)
   H+ [periplasm] + Inosine [periplasm] ⇌ H+ [cytosol] + Inosine [cytosol]
   Genes: EIY95547_1

54. KDO(2)-lipid IV A transport via ABC system (periplasm)
   ATP [cytosol] + H2O [cytosol] + KDO(2)-lipid IV(A) [cytosol] → ADP [cytosol] + H+ [cytosol] + Phosphate [cytosol] + KDO(2)-lipid IV(A) [periplasm]
   Genes: EIY92181_1 or EIY93919_1

55. L-alanyl-D-glutamate transport in via proton symport (periplasm)
   L-alanine-D-glutamate [periplasm] + H+ [periplasm] → L-alanine-D-glutamate [cytosol] + H+ [cytosol]
   Genes: EIY89821_1

56. Lactose transport via proton aniport (periplasm)
   Lactose [cytosol] + H+ [periplasm] → H+ [cytosol] + Lactose [periplasm]
   Genes: EIY95160_1

57. Malate transport via proton symport (3 H) (periplasm)
   3 H+ [periplasm] + L-Malate [periplasm] → 3 H+ [cytosol] + L-Malate [cytosol]
   Genes: EIY89034_1

58. Methanol reversible transport via diffusion (periplasm)
   Methanol [periplasm] ⇌ Methanol [cytosol]
   Genes: none (spontaneous)

59. L-methionine R-oxide transport via ABC system (periplasm)
   ATP [cytosol] + H2O [cytosol] + L-methionine-R-sulfoxide [periplasm] → ADP [cytosol] + H+ [cytosol] + L-methionine-R-sulfoxide [cytosol] + Phosphate [cytosol]

60. Nickel transport out via antiport (periplasm)
   Nickel [cytosol] + H+ [periplasm] + Potassium [periplasm] → H+ [cytosol] + Potassium [cytosol] + Nickel [periplasm]
   Genes: EIY91700_1 and EIY91701_1 and EIY91702_1 and EIY92819_1

61. Nitrate transport in via proton symport (periplasm)
   H+ [periplasm] + Nitrate [periplasm] → H+ [cytosol] + Nitrate [cytosol]

62. Phosphatidate transport via ABC system (n-C12:0, periplasm)
   ATP [cytosol] + H2O [cytosol] + 1,2-didodecanoyl-sn-glycerol 3-phosphate [cytosol] → ADP [cytosol] + H+ [cytosol] + Phosphate [cytosol] + 1,2-didodecanoyl-sn-glycerol 3-phosphate [periplasm]
   Genes: EIY92181_1 or EIY93919_1

63. Phosphatidate transport via ABC system (n-C16:0, periplasm)
   ATP [cytosol] + H2O [cytosol] + 1,2-dihexadecanoyl-sn-glycerol 3-phosphate [cytosol] → ADP [cytosol] + H+ [cytosol] + Phosphate [cytosol] + 1,2-dihexadecanoyl-sn-glycerol 3-phosphate [periplasm]
   Genes: EIY92181_1 or EIY93919_1

64. Phosphatidate transport via ABC system (n-C18:0, periplasm)
   ATP [cytosol] + H2O [cytosol] + 1,2-dioctadecanoyl-sn-glycerol 3-phosphate [cytosol] → ADP [cytosol] + H+ [cytosol] + Phosphate [cytosol] + 1,2-dioctadecanoyl-sn-glycerol 3-phosphate [periplasm]
   Genes: EIY92181_1 or EIY93919_1

65. Phosphatidate transport via ABC system (n-C18:1, periplasm)
   ATP [cytosol] + H2O [cytosol] + 1,2-dioctadec-11-enoyl-sn-glycerol 3-phosphate [cytosol] → ADP [cytosol] + H+ [cytosol] + Phosphate [cytosol] + 1,2-dioctadec-11-enoyl-sn-glycerol 3-phosphate [periplasm]
   Genes: EIY92181_1 or EIY93919_1

66. Phenylacetic acid transport via sodium symport MSF
   Sodium [periplasm] + Phenylacetic acid [periplasm] ⇌ Sodium [cytosol] + Phenylacetic acid [cytosol]

67. Phosphatidylethanolamine transport via ABC system (n-C12:0, periplasm)
   ATP [cytosol] + H2O [cytosol] + Phosphatidylethanolamine (didodecanoyl, n-C12:0) [cytosol] → ADP [cytosol] + H+ [cytosol] + Phosphate [cytosol] + Phosphatidylethanolamine (didodecanoyl, n-C12:0) [periplasm]
   Genes: EIY92181_1 or EIY93919_1

68. Phosphatidylethanolamine transport via ABC system (n-C14:0, periplasm)
   ATP [cytosol] + H2O [cytosol] + Phosphatidylethanolamine (ditetradecanoyl, n-C14:0) [cytosol] → ADP [cytosol] + H+ [cytosol] + Phosphate [cytosol] + Phosphatidylethanolamine (ditetradecanoyl, n-C14:0) [periplasm]
   Genes: EIY92181_1 or EIY93919_1

69. Phosphatidylethanolamine transport via ABC system (n-C14:1, periplasm)
   ATP [cytosol] + H2O [cytosol] + Phosphatidylethanolamine (ditetradec-7-enoyl, n-C14:1) [cytosol] → ADP [cytosol] + H+ [cytosol] + Phosphate [cytosol] + Phosphatidylethanolamine (ditetradec-7-enoyl, n-C14:1) [periplasm]
   Genes: EIY92181_1 or EIY93919_1

70. Phosphatidylethanolamine transport via ABC system (n-C16:0, periplasm)
   ATP [cytosol] + H2O [cytosol] + Phosphatidylethanolamine (dihexadecanoyl, n-C16:0) [cytosol] → ADP [cytosol] + H+ [cytosol] + Phosphate [cytosol] + Phosphatidylethanolamine (dihexadecanoyl, n-C16:0) [periplasm]
   Genes: EIY92181_1 or EIY93919_1

71. Phosphatidylethanolamine transport via ABC system (n-C16:1, periplasm)
   ATP [cytosol] + H2O [cytosol] + Phosphatidylethanolamine (dihexadec-9enoyl, n-C16:1) [cytosol] → ADP [cytosol] + H+ [cytosol] + Phosphate [cytosol] + Phosphatidylethanolamine (dihexadec-9enoyl, n-C16:1) [periplasm]
   Genes: EIY92181_1 or EIY93919_1

72. Phosphatidylethanolamine transport via ABC system (n-C18:0, periplasm)
   ATP [cytosol] + H2O [cytosol] + Phosphatidylethanolamine (dioctadecanoyl, n-C18:0) [cytosol] → ADP [cytosol] + H+ [cytosol] + Phosphate [cytosol] + Phosphatidylethanolamine (dioctadecanoyl, n-C18:0) [periplasm]
   Genes: EIY92181_1 or EIY93919_1

73. Phosphatidylethanolamine transport via ABC system (n-C18:1, periplasm)
   ATP [cytosol] + H2O [cytosol] + Phosphatidylethanolamine (dioctadec-11-enoyl, n-C18:1) [cytosol] → ADP [cytosol] + H+ [cytosol] + Phosphate [cytosol] + Phosphatidylethanolamine (dioctadec-11-enoyl, n-C18:1) [periplasm]
   Genes: EIY92181_1 or EIY93919_1

74. Phosphatidylglycerol transport via ABC system (n-C12:0, periplasm)
   ATP [cytosol] + H2O [cytosol] + Phosphatidylglycerol (didodecanoyl, n-C12:0) [cytosol] → ADP [cytosol] + H+ [cytosol] + Phosphate [cytosol] + Phosphatidylglycerol (didodecanoyl, n-C12:0) [periplasm]
   Genes: EIY92181_1 or EIY93919_1

75. Phosphatidylglycerol transport via ABC system (n-C14:0, periplasm)
   ATP [cytosol] + H2O [cytosol] + Phosphatidylglycerol (ditetradecanoyl, n-C14:0) [cytosol] → ADP [cytosol] + H+ [cytosol] + Phosphate [cytosol] + Phosphatidylglycerol (ditetradecanoyl, n-C14:0) [periplasm]
   Genes: EIY92181_1 or EIY93919_1

76. Phosphatidylglycerol transport via ABC system (n-C14:1, periplasm)
   ATP [cytosol] + H2O [cytosol] + Phosphatidylglycerol (ditetradec-7-enoyl, n-C14:1) [cytosol] → ADP [cytosol] + H+ [cytosol] + Phosphate [cytosol] + Phosphatidylglycerol (ditetradec-7-enoyl, n-C14:1) [periplasm]
   Genes: EIY92181_1 or EIY93919_1

77. Phosphatidylglycerol transport via ABC system (n-C16:0, periplasm)
   ATP [cytosol] + H2O [cytosol] + Phosphatidylglycerol (dihexadecanoyl, n-C16:0) [cytosol] → ADP [cytosol] + H+ [cytosol] + Phosphate [cytosol] + Phosphatidylglycerol (dihexadecanoyl, n-C16:0) [periplasm]
   Genes: EIY92181_1 or EIY93919_1

78. Phosphatidylglycerol transport via ABC system (n-C16:1, periplasm)
   ATP [cytosol] + H2O [cytosol] + Phosphatidylglycerol (dihexadec-9-enoyl, n-C16:1) [cytosol] → ADP [cytosol] + H+ [cytosol] + Phosphate [cytosol] + Phosphatidylglycerol (dihexadec-9-enoyl, n-C16:1) [periplasm]
   Genes: EIY92181_1 or EIY93919_1

79. Phosphatidylglycerol transport via ABC system (n-C18:0, periplasm)
   ATP [cytosol] + H2O [cytosol] + Phosphatidylglycerol (dioctadecanoyl, n-C18:0) [cytosol] → ADP [cytosol] + H+ [cytosol] + Phosphate [cytosol] + Phosphatidylglycerol (dioctadecanoyl, n-C18:0) [periplasm]
   Genes: EIY92181_1 or EIY93919_1

80. Phosphatidylglycerol transport via ABC system (n-C18:1, periplasm)
   ATP [cytosol] + H2O [cytosol] + Phosphatidylglycerol (dioctadec-11-enoyl, n-C18:1) [cytosol] → ADP [cytosol] + H+ [cytosol] + Phosphate [cytosol] + Phosphatidylglycerol (dioctadec-11-enoyl, n-C18:1) [periplasm]
   Genes: EIY92181_1 or EIY93919_1

81. Phosphatidylglycerophosphate transport via ABC system (n-C18:1, periplasm)
   ATP [cytosol] + H2O [cytosol] + Phosphatidylglycerophosphate (dioctadec-11-enoyl, n-C18:1) [cytosol] → ADP [cytosol] + H+ [cytosol] + Phosphate [cytosol] + Phosphatidylglycerophosphate (dioctadec-11-enoyl, n-C18:1) [periplasm]
   Genes: EIY92181_1 or EIY93919_1

82. Phosphate transport in via three Na+ symporter (periplasm)
   3 Sodium [periplasm] + Phosphate [periplasm] → 3 Sodium [cytosol] + Phosphate [cytosol]
   Genes: EIY88943_1

83. Inorganic diphosphatase (one proton translocation) (periplasm), EC 3.6.1.1
   H2O [cytosol] + Diphosphate [cytosol] → 2 Phosphate [cytosol] + H+ [periplasm]
   Genes: EIY93878_1

84. Na+/Propionate symporter (periplasm)
   Sodium [periplasm] + Propionate (n-C3:0) [periplasm] → Sodium [cytosol] + Propionate (n-C3:0) [cytosol]

85. L-Prolinylglycine (Pro-Gly) transport via ABC system (periplasm)
   ATP [cytosol] + H2O [cytosol] + L-Prolinylglycine [periplasm] → ADP [cytosol] + H+ [cytosol] + Phosphate [cytosol] + L-Prolinylglycine [cytosol]

86. Putrescine transport via ABC system (periplasm), EC 3.6.3.31
   ATP [cytosol] + H2O [cytosol] + Putrescine [periplasm] → ADP [cytosol] + H+ [cytosol] + Phosphate [cytosol] + Putrescine [cytosol]
   Genes: EIY88579_1

87. D-ribose transport via ABC system (periplasm), EC 3.6.3.17
   ATP [cytosol] + H2O [cytosol] + D-Ribose [periplasm] → ADP [cytosol] + H+ [cytosol] + Phosphate [cytosol] + D-Ribose [cytosol]
   Genes: EIY89841_1

88. Salmochelin S4 transport via ABC system periplasm
   ATP [cytosol] + H2O [cytosol] + Salmochelin-S4 [cytosol] → ADP [cytosol] + H+ [cytosol] + Phosphate [cytosol] + Salmochelin-S4 [periplasm]
   Genes: EIY92182_1

89. D-tartrate transport via proton symport (3 H) (periplasm)
   3 H+ [periplasm] + D-tartrate [periplasm] → 3 H+ [cytosol] + D-tartrate [cytosol]
   Genes: EIY89034_1

90. Thymidine transport in via proton symport (periplasm)
   H+ [periplasm] + Thymidine [periplasm] ⇌ H+ [cytosol] + Thymidine [cytosol]
   Genes: EIY95547_1

91. UHBZ1t LPAREN pp RPAREN
   H+ [periplasm] + 4-Hydroxybenzoate [periplasm] ⇌ 4-Hydroxybenzoate [cytosol] + H+ [cytosol]
   Genes: EIY90380_1

92. Urea transport via facilitate diffusion (periplasm)
   Urea [periplasm] ⇌ Urea [cytosol]
   Genes: EIY98359_1

93. Uridine transport in via proton symport (periplasm)
   H+ [periplasm] + Uridine [periplasm] ⇌ H+ [cytosol] + Uridine [cytosol]
   Genes: EIY95547_1

94. Xanthine transport in via proton symport (periplasm)
   H+ [periplasm] + Xanthine [periplasm] → H+ [cytosol] + Xanthine [cytosol]
   Genes: EIY91684_1

95. Xanthine reversible transport (periplasm)
   Xanthine [periplasm] ⇌ Xanthine [cytosol]

96. Xanthosine transport via proton symport (periplasm)
   H+ [periplasm] + Xanthosine [periplasm] ⇌ H+ [cytosol] + Xanthosine [cytosol]
   Genes: EIY95547_1

97. D-xylose transport in via proton symport (periplasm)
   H+ [periplasm] + D-Xylose [periplasm] → H+ [cytosol] + D-Xylose [cytosol]
   Genes: EIY90396_1 or EIY94756_1

98. Zinc transport out via antiport (periplasm)
   Zinc [cytosol] + H+ [periplasm] + Potassium [periplasm] → H+ [cytosol] + Potassium [cytosol] + Zinc [periplasm]
   Genes: EIY91700_1 and EIY91701_1 and EIY91702_1 and EIY92819_1

99. Arsenate reversible transport via symport (periplasm)
   H+ [periplasm] + Arsenate [periplasm] ⇌ Arsenate [cytosol] + H+ [cytosol]

100. Arsenate transporter via sodium antiport (periplasm)
   Arsenate [cytosol] + Sodium [periplasm] → Sodium [cytosol] + Arsenate [periplasm]
   Genes: EIY95264_1

101. L-cysteine uptake via ABC system (periplasm), EC 3.6.3.21
   ATP [cytosol] + H2O [cytosol] + L-Cysteine [periplasm] → ADP [cytosol] + L-Cysteine [cytosol] + H+ [cytosol] + Phosphate [cytosol]

102. L-cysteine export via facilitated transport
   L-Cysteine [cytosol] → L-Cysteine [periplasm]
   Genes: EIY98319_1

103. Glutathione export via ABC system (cytoplasm to periplasm)
   ATP [cytosol] + Reduced glutathione [cytosol] + H2O [cytosol] → ADP [cytosol] + H+ [cytosol] + Phosphate [cytosol] + Reduced glutathione [periplasm]
   Genes: EIY88693_1

104. Reduced glutathione via ABC system (periplasm)
   ATP [cytosol] + H2O [cytosol] + Reduced glutathione [periplasm] → ADP [cytosol] + Reduced glutathione [cytosol] + H+ [cytosol] + Phosphate [cytosol]

105. Indole transport via proton symport, irreversible (periplasm)
   H+ [cytosol] + Indole [cytosol] → H+ [periplasm] + Indole [periplasm]
   Genes: EIY92211_1 or EIY93950_1 or EIY94314_1 or (EIY92211_1 and EIY92212_1) or (EIY90470_1 and EIY92211_1 and EIY98344_1) or (EIY92211_1 and EIY92212_1 and EIY98344_1)

106. Indole transport via proton symport, reversible (periplasm)
   H+ [periplasm] + Indole [periplasm] ⇌ H+ [cytosol] + Indole [cytosol]